SRR9220469.asm1 (Gibbons-Lab/2021_microbiome_course_data): Citric Acid Cycle
Organism: an organism or community that the file does not name
12 reactions and 14 genes.
The model file names no subsystems; reactions are grouped by the subsystem or pathway that their identifiers have in BiGG, VMH, KEGG or MetaCyc, so a group may be only a fragment of its pathway.

1. FRD, EC 1.3.5.1
   Flavin adenine dinucleotide reduced + Fumarate => Flavin adenine dinucleotide oxidized + Succinate  (cytosol)
   Genes: k141_1_150 or (k141_1_149 and k141_1_150)

2. Succinyl-CoA synthetase (ADP-forming) (SUCOAS), EC 6.2.1.5
   ATP + Coenzyme A + Succinate <=> ADP + Phosphate + Succinyl-CoA  (cytosol)
   Genes: k141_1_441 and k141_1_442

3. Fumarate reductase (FRD2)
   Fumarate + Menaquinol 8 => Menaquinone 8 + Succinate  (cytosol)
   Genes: k141_1_150 or (k141_1_149 and k141_1_150)

4. Fumarate reductase (FRD3), EC 1.3.99.1
   2-Demethylmenaquinol 8 + Fumarate => 2-Demethylmenaquinone 8 + Succinate  (cytosol)
   Genes: k141_1_150 or (k141_1_149 and k141_1_150)

5. Malate dehydrogenase (MDH), EC 1.1.1.299, 1.1.1.37
   L-Malate + Nicotinamide adenine dinucleotide <=> H+ + Nicotinamide adenine dinucleotide - reduced + Oxaloacetate  (cytosol)
   Genes: k141_15_143 or k141_7_35

6. Citrate synthase (CS), EC 2.3.3.1, 2.3.3.16, 2.3.3.3
   Acetyl-CoA + H2O + Oxaloacetate => Citrate + Coenzyme A + H+  (cytosol)
   Genes: k141_19_416

7. Aconitate hydratase (ACONT), EC 4.2.1.3
   Citrate <=> Isocitrate  (cytosol)
   Genes: k141_15_80 or k141_19_118 or (k141_19_117 and k141_19_118)

8. Aconitase (half-reaction B, Isocitrate hydro-lyase) (ACONTb), EC 4.2.1.3
   Cis-Aconitate + H2O <=> Isocitrate  (cytosol)
   Genes: k141_15_80 or k141_19_118

9. Isocitrate dehydrogenase (NADP) (ICDHyr), EC 1.1.1.42
   Isocitrate + Nicotinamide adenine dinucleotide phosphate <=> 2-Oxoglutarate + CO2 + Nicotinamide adenine dinucleotide phosphate - reduced  (cytosol)
   Genes: k141_1_353 or k141_6_48

10. 2-Oxogluterate dehydrogenase (AKGDH), EC 1.2.1.52, 1.2.4.2, 1.8.1.4, 2.3.1.61
   2-Oxoglutarate + Coenzyme A + Nicotinamide adenine dinucleotide => CO2 + Nicotinamide adenine dinucleotide - reduced + Succinyl-CoA  (cytosol)
   Genes: k141_1_532

11. Aconitase (half-reaction A, Citrate hydro-lyase) (ACONTa), EC 4.2.1.3
   Citrate <=> Cis-Aconitate + H2O  (cytosol)
   Genes: k141_15_80 or k141_19_118

12. Succinate dehydrogenase (SUCD1), EC 1.3.5.1
   Flavin adenine dinucleotide reduced + Fumarate => Flavin adenine dinucleotide oxidized + Succinate  (cytosol)
   Genes: k141_1_150 or k141_6_53 or (k141_1_149 and k141_1_150)